Folate metabolism in Ureaplasma urealyticum serovar 12 str ATCC 33696
Subsystem of AGORA2 Ureaplasma urealyticum serovar 12 str ATCC 33696, a genome-scale metabolic model of Ureaplasma urealyticum serovar 12 str ATCC 33696, version 2.01. It holds 9 reactions and 8 genes.

reaction | equation | compartment | EC | gene rule | PMID
5-Formyltetrahydrofolate:L-glutamate N-formiminotransferase | 5-formyltetrahydrofolate(2-) + L-glutamate ⇌ H+ + N-Formyl-L-glutamate + 5,6,7,8-Tetrahydrofolate | cytosol | - | WP_004025631.1 or UUR12_RS02045 | -
Dihydrofolate Reductase | 7,8-Dihydrofolate + H+ + NADPH ⇌ NADP+ + 5,6,7,8-Tetrahydrofolate | cytosol | 1.5.1.3 | 550747.4.98_12.peg | -
Formate-Tetrahydrofolate Ligase | ATP + Formate + 5,6,7,8-Tetrahydrofolate → 10-Formyltetrahydrofolate + ADP + phosphate | cytosol | 6.3.2.17 | UUR12_RS00060 or WP_004025842.1 | -
Methenyltetrahydrofolate Cyclohydrolase | H2O + 5,10-Methenyltetrahydrofolate ⇌ 10-Formyltetrahydrofolate + H+ | cytosol | 3.5.4.9 | (UUR12_RS00060 or WP_004025842.1) or (UUR12_RS03175 and UUR12_RS03175) | -
Glutamate formiminotransferase (EC 2.1.2.5) @ Glutamate formyltransferase | 5-Formiminotetrahydrofolate + L-glutamate ⇌ N-Formimidoyl-L-glutamate + H+ + 5,6,7,8-Tetrahydrofolate | cytosol | 2.1.2.5 | WP_004025631.1 or UUR12_RS02045 | -
Glycine Cleavage System | Glycine + NAD+ + 5,6,7,8-Tetrahydrofolate → CO2 + 5,10-Methylenetetrahydrofolate + NADH + Ammonium | cytosol | 2.1.2.10 | - | -
5-methyltetrahydrofolate:ferredoxin oxidoreductase | 5-Methyltetrahydrofolate + Oxidized ferredoxin ⇌ Reduced ferredoxin + H+ + 5,10-Methylenetetrahydrofolate | cytosol | - | - | -
Methylenetetrahydrofolate Dehydrogenase (NADP) | 5,10-Methylenetetrahydrofolate + NADP+ ⇌ 5,10-Methenyltetrahydrofolate + NADPH | cytosol | 1.5.1.5 | UUR12_RS03175 and UUR12_RS03175 | -
dihydrofolate reductase | 7,8-Dihydrofolate + NADP+ ⇌ Folate + NADPH | cytosol | 1.5.1.3 | WP_004026355.1 or UUR12_RS00505 | -

Genes: WP_004025631.1, UUR12_RS02045, WP_004026355.1, UUR12_RS00505, 550747.4.98_12.peg, UUR12_RS00060, WP_004025842.1, UUR12_RS03175